# Fatty acid biosynthesis - Wolbachia endosymbiont of Drosophila yakuba
KEGG pathway wey00061
Organism: Wolbachia endosymbiont of Drosophila yakuba (Prokaryotes > Bacteria > Alphaproteobacteria > Wolbachia)
Projected from a reference pathway through KEGG orthologs, so not all of it need apply to this organism.
Class: Metabolism > Lipid metabolism

Fatty acid biosynthesis, elongation (module M00083, complete in this genome)
1. Acetyl-[acyl-carrier protein] + Malonyl-[acyl-carrier protein] => Acetoacetyl-[acp]. Acetyl-[acyl-carrier protein] + Malonyl-[acyl-carrier protein] <=> Acetoacetyl-[acp] + CO2 + Acyl-carrier protein (R04355, EC 2.3.1.179). Catalysed by 3-oxoacyl-[acyl-carrier-protein] synthase II: fabF (wYak_08590).
2. Acetoacetyl-[acp] <=> (3R)-3-Hydroxybutanoyl-[acyl-carrier protein]. (3R)-3-Hydroxybutanoyl-[acyl-carrier protein] + NADP+ <=> Acetoacetyl-[acp] + NADPH + H+ (R04533, EC 1.1.1.100). Catalysed by 3-oxoacyl-[acyl-carrier protein] reductase: fabG (wYak_03970).
3. (3R)-3-Hydroxybutanoyl-[acyl-carrier protein] <=> But-2-enoyl-[acyl-carrier protein]. (3R)-3-Hydroxybutanoyl-[acyl-carrier protein] <=> But-2-enoyl-[acyl-carrier protein] + H2O (R04428, EC 4.2.1.59). Catalysed by 3-hydroxyacyl-[acyl-carrier-protein] dehydratase: fabZ (wYak_07740).
4. But-2-enoyl-[acyl-carrier protein] <=> Butyryl-[acp]. Butyryl-[acp] + NAD+ <=> But-2-enoyl-[acyl-carrier protein] + NADH + H+ (R04429, EC 1.3.1.9). Catalysed by enoyl-[acyl-carrier protein] reductase I: fabI (wYak_03790); enoyl-[acyl-carrier protein] reductase II: fabK (wYak_08450). Alternatively: Butyryl-[acp] + NADP+ <=> But-2-enoyl-[acyl-carrier protein] + NADPH + H+ (R04430, EC 1.3.1.10). Catalysed by enoyl-[acyl-carrier protein] reductase I: fabI.
5. Butyryl-[acp] + Malonyl-[acyl-carrier protein] => 3-Oxohexanoyl-[acp]. Butyryl-[acp] + Malonyl-[acyl-carrier protein] <=> 3-Oxohexanoyl-[acp] + CO2 + Acyl-carrier protein (R04952, EC 2.3.1.179). Catalysed by 3-oxoacyl-[acyl-carrier-protein] synthase II: fabF.
6. 3-Oxohexanoyl-[acp] <=> (3R)-3-Hydroxyhexanoyl-[acyl-carrier protein]. (3R)-3-Hydroxyhexanoyl-[acyl-carrier protein] + NADP+ <=> 3-Oxohexanoyl-[acp] + NADPH + H+ (R04953, EC 1.1.1.100). Catalysed by 3-oxoacyl-[acyl-carrier protein] reductase: fabG.
7. (3R)-3-Hydroxyhexanoyl-[acyl-carrier protein] <=> trans-Hex-2-enoyl-[acp]. (3R)-3-Hydroxyhexanoyl-[acyl-carrier protein] <=> trans-Hex-2-enoyl-[acp] + H2O (R04954, EC 4.2.1.59). Catalysed by 3-hydroxyacyl-[acyl-carrier-protein] dehydratase: fabZ.
8. trans-Hex-2-enoyl-[acp] <=> Hexanoyl-[acp]. Hexanoyl-[acp] + NAD+ <=> trans-Hex-2-enoyl-[acp] + NADH + H+ (R04955, EC 1.3.1.9). Catalysed by enoyl-[acyl-carrier protein] reductase I: fabI; enoyl-[acyl-carrier protein] reductase II: fabK. Alternatively: Hexanoyl-[acp] + NADP+ <=> trans-Hex-2-enoyl-[acp] + NADPH + H+ (R04956, EC 1.3.1.10). Catalysed by enoyl-[acyl-carrier protein] reductase I: fabI.
9. Hexanoyl-[acp] + Malonyl-[acyl-carrier protein] => 3-Oxooctanoyl-[acp]. Hexanoyl-[acp] + Malonyl-[acyl-carrier protein] <=> 3-Oxooctanoyl-[acp] + CO2 + Acyl-carrier protein (R04957, EC 2.3.1.179). Catalysed by 3-oxoacyl-[acyl-carrier-protein] synthase II: fabF.
10. 3-Oxooctanoyl-[acp] <=> (3R)-3-Hydroxyoctanoyl-[acyl-carrier protein]. (3R)-3-Hydroxyoctanoyl-[acyl-carrier protein] + NADP+ <=> 3-Oxooctanoyl-[acp] + NADPH + H+ (R04536, EC 1.1.1.100). Catalysed by 3-oxoacyl-[acyl-carrier protein] reductase: fabG.
11. (3R)-3-Hydroxyoctanoyl-[acyl-carrier protein] <=> trans-Oct-2-enoyl-[acp]. (3R)-3-Hydroxyoctanoyl-[acyl-carrier protein] <=> trans-Oct-2-enoyl-[acp] + H2O (R04537, EC 4.2.1.59). Catalysed by 3-hydroxyacyl-[acyl-carrier-protein] dehydratase: fabZ.
12. trans-Oct-2-enoyl-[acp] <=> Octanoyl-[acp]. Octanoyl-[acp] + NAD+ <=> trans-Oct-2-enoyl-[acp] + NADH + H+ (R04958, EC 1.3.1.9). Catalysed by enoyl-[acyl-carrier protein] reductase I: fabI; enoyl-[acyl-carrier protein] reductase II: fabK. Alternatively: Octanoyl-[acp] + NADP+ <=> trans-Oct-2-enoyl-[acp] + NADPH + H+ (R04959, EC 1.3.1.10). Catalysed by enoyl-[acyl-carrier protein] reductase I: fabI.
13. Octanoyl-[acp] + Malonyl-[acyl-carrier protein] => 3-Oxodecanoyl-[acp]. Octanoyl-[acp] + Malonyl-[acyl-carrier protein] <=> 3-Oxodecanoyl-[acp] + CO2 + Acyl-carrier protein (R04960, EC 2.3.1.179). Catalysed by 3-oxoacyl-[acyl-carrier-protein] synthase II: fabF.
14. 3-Oxodecanoyl-[acp] <=> (3R)-3-Hydroxydecanoyl-[acyl-carrier protein]. (3R)-3-Hydroxydecanoyl-[acyl-carrier protein] + NADP+ <=> 3-Oxodecanoyl-[acp] + NADPH (R04534, EC 1.1.1.100). Catalysed by 3-oxoacyl-[acyl-carrier protein] reductase: fabG.
15. (3R)-3-Hydroxydecanoyl-[acyl-carrier protein] <=> trans-Dec-2-enoyl-[acp]. (3R)-3-Hydroxydecanoyl-[acyl-carrier protein] <=> trans-Dec-2-enoyl-[acp] + H2O (R04535, EC 4.2.1.59). Catalysed by 3-hydroxyacyl-[acyl-carrier-protein] dehydratase: fabZ.
16. trans-Dec-2-enoyl-[acp] <=> Decanoyl-[acp]. Decanoyl-[acp] + NAD+ <=> trans-Dec-2-enoyl-[acp] + NADH + H+ (R04961, EC 1.3.1.9). Catalysed by enoyl-[acyl-carrier protein] reductase I: fabI; enoyl-[acyl-carrier protein] reductase II: fabK. Alternatively: Decanoyl-[acp] + NADP+ <=> trans-Dec-2-enoyl-[acp] + NADPH + H+ (R04962, EC 1.3.1.10). Catalysed by enoyl-[acyl-carrier protein] reductase I: fabI.
17. Decanoyl-[acp] + Malonyl-[acyl-carrier protein] => 3-Oxododecanoyl-[acp]. Decanoyl-[acp] + Malonyl-[acyl-carrier protein] <=> 3-Oxododecanoyl-[acp] + CO2 + Acyl-carrier protein (R04963, EC 2.3.1.179). Catalysed by 3-oxoacyl-[acyl-carrier-protein] synthase II: fabF.
18. 3-Oxododecanoyl-[acp] <=> (3R)-3-Hydroxydodecanoyl-[acyl-carrier protein]. (3R)-3-Hydroxydodecanoyl-[acyl-carrier protein] + NADP+ <=> 3-Oxododecanoyl-[acp] + NADPH + H+ (R04964, EC 1.1.1.100). Catalysed by 3-oxoacyl-[acyl-carrier protein] reductase: fabG.
19. (3R)-3-Hydroxydodecanoyl-[acyl-carrier protein] <=> trans-Dodec-2-enoyl-[acp]. (3R)-3-Hydroxydodecanoyl-[acyl-carrier protein] <=> trans-Dodec-2-enoyl-[acp] + H2O (R04965, EC 4.2.1.59). Catalysed by 3-hydroxyacyl-[acyl-carrier-protein] dehydratase: fabZ.
20. trans-Dodec-2-enoyl-[acp] <=> Dodecanoyl-[acyl-carrier protein]. Dodecanoyl-[acyl-carrier protein] + NAD+ <=> trans-Dodec-2-enoyl-[acp] + NADH + H+ (R04724, EC 1.3.1.9). Catalysed by enoyl-[acyl-carrier protein] reductase I: fabI; enoyl-[acyl-carrier protein] reductase II: fabK. Alternatively: Dodecanoyl-[acyl-carrier protein] + NADP+ <=> trans-Dodec-2-enoyl-[acp] + NADPH + H+ (R04725, EC 1.3.1.10). Catalysed by enoyl-[acyl-carrier protein] reductase I: fabI.
21. Dodecanoyl-[acyl-carrier protein] + Malonyl-[acyl-carrier protein] => 3-Oxotetradecanoyl-[acp]. Dodecanoyl-[acyl-carrier protein] + Malonyl-[acyl-carrier protein] <=> 3-Oxotetradecanoyl-[acp] + CO2 + Acyl-carrier protein (R04726, EC 2.3.1.179). Catalysed by 3-oxoacyl-[acyl-carrier-protein] synthase II: fabF.
22. 3-Oxotetradecanoyl-[acp] <=> (3R)-3-Hydroxytetradecanoyl-[acyl-carrier protein]. (3R)-3-Hydroxytetradecanoyl-[acyl-carrier protein] + NADP+ <=> 3-Oxotetradecanoyl-[acp] + NADPH + H+ (R04566, EC 1.1.1.100). Catalysed by 3-oxoacyl-[acyl-carrier protein] reductase: fabG.
23. (3R)-3-Hydroxytetradecanoyl-[acyl-carrier protein] <=> trans-Tetradec-2-enoyl-[acp]. (3R)-3-Hydroxytetradecanoyl-[acyl-carrier protein] <=> trans-Tetradec-2-enoyl-[acp] + H2O (R04568, EC 4.2.1.59). Catalysed by 3-hydroxyacyl-[acyl-carrier-protein] dehydratase: fabZ.
24. trans-Tetradec-2-enoyl-[acp] <=> Tetradecanoyl-[acp]. Tetradecanoyl-[acp] + NAD+ <=> trans-Tetradec-2-enoyl-[acp] + NADH + H+ (R04966, EC 1.3.1.9). Catalysed by enoyl-[acyl-carrier protein] reductase I: fabI; enoyl-[acyl-carrier protein] reductase II: fabK. Alternatively: Tetradecanoyl-[acp] + NADP+ <=> trans-Tetradec-2-enoyl-[acp] + NADPH + H+ (R04967, EC 1.3.1.10). Catalysed by enoyl-[acyl-carrier protein] reductase I: fabI.
25. Tetradecanoyl-[acp] + Malonyl-[acyl-carrier protein] => 3-Oxohexadecanoyl-[acp]. Tetradecanoyl-[acp] + Malonyl-[acyl-carrier protein] <=> 3-Oxohexadecanoyl-[acp] + CO2 + Acyl-carrier protein (R04968, EC 2.3.1.179). Catalysed by 3-oxoacyl-[acyl-carrier-protein] synthase II: fabF.
26. 3-Oxohexadecanoyl-[acp] <=> (3R)-3-Hydroxypalmitoyl-[acyl-carrier protein]. (3R)-3-Hydroxypalmitoyl-[acyl-carrier protein] + NADP+ <=> 3-Oxohexadecanoyl-[acp] + NADPH + H+ (R04543, EC 1.1.1.100). Catalysed by 3-oxoacyl-[acyl-carrier protein] reductase: fabG.
27. (3R)-3-Hydroxypalmitoyl-[acyl-carrier protein] <=> trans-Hexadec-2-enoyl-[acp]. (3R)-3-Hydroxypalmitoyl-[acyl-carrier protein] <=> trans-Hexadec-2-enoyl-[acp] + H2O (R04544, EC 4.2.1.59). Catalysed by 3-hydroxyacyl-[acyl-carrier-protein] dehydratase: fabZ.
28. trans-Hexadec-2-enoyl-[acp] <=> Hexadecanoyl-[acp]. Hexadecanoyl-[acp] + NAD+ <=> trans-Hexadec-2-enoyl-[acp] + NADH + H+ (R04969, EC 1.3.1.9). Catalysed by enoyl-[acyl-carrier protein] reductase I: fabI; enoyl-[acyl-carrier protein] reductase II: fabK. Alternatively: Hexadecanoyl-[acp] + NADP+ <=> trans-Hexadec-2-enoyl-[acp] + NADPH + H+ (R04970, EC 1.3.1.10). Catalysed by enoyl-[acyl-carrier protein] reductase I: fabI.

Fatty acid biosynthesis, initiation (module M00082, partly present)
1. Acetyl-CoA <=> Malonyl-CoA. Reaction R00742. No gene is listed for this step.
2. Malonyl-CoA => Malonyl-[acyl-carrier protein]. Malonyl-CoA + Acyl-carrier protein <=> CoA + Malonyl-[acyl-carrier protein] (R01626, EC 2.3.1.39). Catalysed by [acyl-carrier-protein] S-malonyltransferase: fabD (wYak_05930).
3. From the substrate of step 1: Acetyl-CoA => Acetyl-[acyl-carrier protein]. Reaction R01624. No gene is listed for this step.
4. Acetyl-[acyl-carrier protein] + Malonyl-[acyl-carrier protein] => Acetoacetyl-[acp]. Reaction R04355 (fabF), as in step 1 of module M00083.
  Alternative to steps 3-4: Acetyl-CoA + Malonyl-[acyl-carrier protein] => Acetoacetyl-[acp]. Acetyl-CoA + Malonyl-[acyl-carrier protein] <=> Acetoacetyl-[acp] + CoA + CO2 (R10707, EC 2.3.1.180). Catalysed by 3-oxoacyl-[acyl-carrier-protein] synthase III: fabH (wYak_06900).

Further reactions
  Acyl-[acyl-carrier protein] + Malonyl-[acyl-carrier protein] => 3-Oxoacyl-[acyl-carrier protein]. Acyl-[acyl-carrier protein] + Malonyl-[acyl-carrier protein] <=> 3-Oxoacyl-[acyl-carrier protein] + CO2 + Acyl-carrier protein (R02768, EC 2.3.1.179). Catalysed by 3-oxoacyl-[acyl-carrier-protein] synthase II: fabF.
  3-Oxoacyl-[acyl-carrier protein] <=> (3R)-3-Hydroxyacyl-[acyl-carrier protein]. (3R)-3-Hydroxyacyl-[acyl-carrier protein] + NADP+ <=> 3-Oxoacyl-[acyl-carrier protein] + NADPH + H+ (R02767, EC 1.1.1.100). Catalysed by 3-oxoacyl-[acyl-carrier protein] reductase: fabG.
  (3R)-3-Hydroxyacyl-[acyl-carrier protein] <=> trans-2,3-Dehydroacyl-[acyl-carrier protein]. (3R)-3-Hydroxyacyl-[acyl-carrier protein] <=> trans-2,3-Dehydroacyl-[acyl-carrier protein] + H2O (R10208, EC 4.2.1.59). Catalysed by 3-hydroxyacyl-[acyl-carrier-protein] dehydratase: fabZ.
  trans-2,3-Dehydroacyl-[acyl-carrier protein] <=> Acyl-[acyl-carrier protein]. Acyl-[acyl-carrier protein] + NAD+ <=> trans-2,3-Dehydroacyl-[acyl-carrier protein] + NADH + H+ (R01403, EC 1.3.1.9). Catalysed by enoyl-[acyl-carrier protein] reductase I: fabI; enoyl-[acyl-carrier protein] reductase II: fabK.
  trans-2,3-Dehydroacyl-[acyl-carrier protein] <=> Acyl-[acyl-carrier protein]. Acyl-[acyl-carrier protein] + NADP+ <=> trans-2,3-Dehydroacyl-[acyl-carrier protein] + NADPH + H+ (R01404, EC 1.3.1.10). Catalysed by enoyl-[acyl-carrier protein] reductase I: fabI.
  Hexadecanoyl-[acp] + Malonyl-[acyl-carrier protein] => 3-Oxostearoyl-[acp]. Hexadecanoyl-[acp] + Malonyl-[acyl-carrier protein] <=> 3-Oxostearoyl-[acp] + Acyl-carrier protein + CO2 (R07762, EC 2.3.1.179). Catalysed by 3-oxoacyl-[acyl-carrier-protein] synthase II: fabF.
  3-Oxostearoyl-[acp] <=> (3R)-3-Hydroxyoctadecanoyl-[acyl-carrier protein]. 3-Oxostearoyl-[acp] + NADPH + H+ <=> (3R)-3-Hydroxyoctadecanoyl-[acyl-carrier protein] + NADP+ (R07763, EC 1.1.1.100). Catalysed by 3-oxoacyl-[acyl-carrier protein] reductase: fabG.
  (3R)-3-Hydroxyoctadecanoyl-[acyl-carrier protein] <=> (2E)-Octadecenoyl-[acp]. (3R)-3-Hydroxyoctadecanoyl-[acyl-carrier protein] <=> (2E)-Octadecenoyl-[acp] + H2O (R07764, EC 2.3.1.-, 4.2.1.-). Catalysed by 3-hydroxyacyl-[acyl-carrier-protein] dehydratase: fabZ.
  (2E)-Octadecenoyl-[acp] <=> Octadecanoyl-[acyl-carrier protein]. (2E)-Octadecenoyl-[acp] + NADH + H+ <=> Octadecanoyl-[acyl-carrier protein] + NAD+ (R07765, EC 1.3.1.9). Catalysed by enoyl-[acyl-carrier protein] reductase I: fabI; enoyl-[acyl-carrier protein] reductase II: fabK.

Other genes on the map
  acpP (wYak_08600): Acyl carrier protein [K02078]

Modules complete in this genome
  Fatty acid biosynthesis, elongation (M00083)
